One subsystem of EMBL GEMs Streptococcus thermophilus JIM 8232, a genome-scale metabolic model of Streptococcus thermophilus JIM 8232: 42 reactions and 25 genes.
The model file names no subsystems; reactions are grouped by the subsystem or pathway that their identifiers have in BiGG, VMH, KEGG or MetaCyc, so a group may be only a fragment of its pathway.

1. Aldehyde dehydrogenase (acetaldehyde, NAD), EC 1.2.1.5
   Acetaldehyde + H2O + NAD+ => Acetate + 2 H+ + NADH  (cytosol)
   Genes: H0506_RS05800 [WP_002951091_1]

2. L-fucose isomerase, EC 5.3.1.3
   D Arabinose <=> D-Ribulose  (cytosol)
   Genes: WP_014621012.1

3. Butyraldehyde:ferredoxin oxidoreductase
   Butanal + H2O + Ferredoxin (oxidized form 4:2) <=> Butyrate (n-C4:0) + 3 H+ + Ferredoxin (reduced form 4:2)  (cytosol)

4. 3-methyl-2-oxobutanoate dehydrogenase (ferredoxin)
   3-Methyl-2-oxobutanoate + CoA + Ferredoxin (oxidized form 4:2) <=> CO2 + H+ + Isobutyryl-CoA + Ferredoxin (reduced form 4:2)  (cytosol)

5. Beta-fructofuranosidase, EC 3.2.1.26
   H2O + Sucrose 6-phosphate => D-Fructose + D-Glucose 6-phosphate  (cytosol)
   Genes: WP_011681618.1

6. Hexokinase (D-fructose:ATP), EC 2.7.1.4
   ATP + D-Fructose => ADP + D-Fructose 6-phosphate + H+  (cytosol)
   Genes: WP_014621951.1

7. D-fructose 6-phosphate phosphatase
   D-Fructose 6-phosphate + H2O => D-Fructose + Phosphate  (cytosol)
   Genes: WP_014621799.1

8. Mannose-6-phosphate isomerase, EC 5.3.1.8
   D-Mannose 6-phosphate <=> D-Fructose 6-phosphate  (cytosol)
   Genes: manA [WP_011226534_1]

9. Phosphoglucomutase, EC 5.4.2.5
   D-Glucose 1-phosphate <=> D-Glucose 6-phosphate  (cytosol)
   Genes: glmM [WP_011226155_1] or WP_011680778.1

10. Fructose-1-phosphate kinase, EC 2.7.1.56
   ATP + D-Fructose 1-phosphate => ADP + D-Fructose 1,6-bisphosphate + H+  (cytosol)
   Genes: WP_014608013.1

11. Glycerol-3-phosphate dehydrogenase (NADP), EC 1.1.1.94
   Glycerol 3-phosphate + NADP+ <=> Dihydroxyacetone phosphate + H+ + NADPH  (cytosol)
   Genes: H0506_RS08365 [WP_011226601_1]

12. Tagatose-bisphosphate aldolase, EC 4.1.2.40
   D-Tagatose 1,6-biphosphate <=> Dihydroxyacetone phosphate + Glyceraldehyde 3-phosphate  (cytosol)

13. Glycerol-3-phosphatase, EC 3.1.3.21
   Glycerol 3-phosphate + H2O => Glycerol + Phosphate  (cytosol)
   Genes: WP_014621799.1

14. Glucosamine-6-phosphate deaminase, EC 3.5.99.6
   D-Glucosamine 6-phosphate + H2O => D-Fructose 6-phosphate + Ammonium  (cytosol)
   Genes: WP_041829023.1

15. A-galactosidase (melibiose), EC 3.2.1.22
   H2O + Melibiose => D-Galactose + D-Glucose  (cytosol)

16. Galactokinase, EC 2.7.1.6
   ATP + D-Galactose <=> ADP + Alpha-D-Galactose 1-phosphate + H+  (cytosol)
   Genes: WP_014621783.1

17. UDPglucose--hexose-1-phosphate uridylyltransferase, EC 2.7.7.12
   Alpha-D-Galactose 1-phosphate + UDPglucose <=> D-Glucose 1-phosphate + UDPgalactose  (cytosol)

18. Maltodextrin phosphorylase (maltopentaose), EC 2.4.1.1
   Maltopentaose + Phosphate <=> D-Glucose 1-phosphate + Maltotetraose  (cytosol)
   Genes: WP_014621576.1

19. Maltodextrin phosphorylase (maltohexaose), EC 2.4.1.1
   Maltohexaose + Phosphate <=> D-Glucose 1-phosphate + Maltopentaose  (cytosol)
   Genes: WP_014621576.1

20. Maltodextrin phosphorylase (maltoheptaose), EC 2.4.1.1
   Maltoheptaose + Phosphate <=> D-Glucose 1-phosphate + Maltohexaose  (cytosol)
   Genes: WP_014621576.1

21. Amylomaltase (maltohexaose), EC 2.4.1.25
   Maltose + Maltohexaose => D-Glucose + Maltoheptaose  (cytosol)
   Genes: WP_041829042.1

22. Amylomaltase (maltopentaose), EC 2.4.1.25
   Maltose + Maltopentaose => D-Glucose + Maltohexaose  (cytosol)
   Genes: WP_041829042.1

23. Amylomaltase (maltotetraose), EC 2.4.1.25
   Maltose + Maltotetraose => D-Glucose + Maltopentaose  (cytosol)
   Genes: WP_041829042.1

24. Maltodextrin glucosidase (maltotetraose)
   H2O + Maltotetraose => D-Glucose + Maltotriose  (cytosol)

25. Amylomaltase (maltotriose), EC 2.4.1.25
   Maltose + Maltotriose => D-Glucose + Maltotetraose  (cytosol)
   Genes: WP_041829042.1

26. UDPglucose 4-epimerase, EC 5.1.3.2
   UDPglucose <=> UDPgalactose  (cytosol)
   Genes: WP_011681394.1 or WP_014621668.1

27. Galactitol-1-phosphate dehydrogenase, EC 1.1.1.251, 1.1.1.
   Galactitol 1-phosphate + NAD+ <=> H+ + NADH + D-Tagatose 6-phosphate  (cytosol)

28. Phosphofructokinase, EC 2.7.1.56
   ATP + D-Tagatose 6-phosphate => ADP + H+ + D-Tagatose 1,6-biphosphate  (cytosol)
   Genes: pfkA [WP_011681243_1]

29. Glycolate oxidase
   2-Demethylmenaquinone 8 + Glycolate => 2-Demethylmenaquinol 8 + Glyoxylate  (cytosol)

30. B-galactosidase, EC 3.2.1.23
   H2O + Lactose => D-Galactose + D-Glucose  (cytosol)
   Genes: H0506_RS06345 [WP_011226267_1]

31. 2-Oxobutanoate formate lyase, EC 2.3.1.54
   2-Oxobutanoate + CoA => Formate + Propanoyl-CoA  (cytosol)
   Genes: pflA [WP_002946980_1] and pflB [WP_011226473_1]

32. Phosphate acetyltransferase, EC 2.3.1.8
   Phosphate + Propanoyl-CoA => CoA + Propanoyl phosphate  (cytosol)
   Genes: WP_011227420.1

33. Propionate kinase, EC 2.7.2.15
   ADP + Propanoyl phosphate <=> ATP + Propionate (n-C3:0)  (cytosol)
   Genes: WP_014622001.1

34. Acetate-CoA ligase (ADP-forming), EC 6.2.1.13
   ATP + CoA + Propionate (n-C3:0) => ADP + Phosphate + Propanoyl-CoA  (cytosol)

35. Phosphomannomutase, EC 5.4.2.8
   D-Mannose 1-phosphate <=> D-Mannose 6-phosphate  (cytosol)
   Genes: WP_011681046.1

36. Mannose 6-phosphate phosphatase
   H2O + D-Mannose 6-phosphate => D-Mannose + Phosphate  (cytosol)
   Genes: WP_011681278.1 or WP_014621799.1

37. Hexokinase (D-mannose:ATP), EC 2.7.1.7
   ATP + D-Mannose => ADP + H+ + D-Mannose 6-phosphate  (cytosol)

38. Phosphopentomutase, EC 5.4.2, 5.4.2.2, 5.4.2.7
   Alpha-D-Ribose 1-phosphate <=> Alpha-D-Ribose 5-phosphate  (cytosol)
   Genes: WP_014727445.1

39. Ribose 5-phosphate phosphatase
   H2O + Alpha-D-Ribose 5-phosphate => Phosphate + D-Ribose  (cytosol)
   Genes: WP_014621799.1

40. Phosphopentomutase 2 (deoxyribose), EC 5.4.2.7
   2-Deoxy-D-ribose 1-phosphate <=> 2-Deoxy-D-ribose 5-phosphate  (cytosol)
   Genes: WP_014727445.1

41. Sucrose hydrolyzing enzyme, EC 3.2.1.48
   H2O + Sucrose => D-Fructose + D-Glucose  (cytosol)
   Genes: WP_011681618.1

42. Tartronate semialdehyde reductase, EC 1.1.1.60
   2-Hydroxy-3-oxopropanoate + H+ + NADH <=> (R)-Glycerate + NAD+  (cytosol)

Genes: H0506_RS05800, WP_041829042.1, WP_014621012.1, WP_014621799.1, WP_011681618.1, WP_014608013.1, H0506_RS08365, WP_041829023.1, WP_014621783.1, WP_014621951.1, H0506_RS06345, manA, WP_014621576.1, WP_011681278.1, pflA, pflB, pfkA, glmM, WP_011680778.1, WP_011681046.1, WP_014622001.1, WP_014727445.1, WP_011227420.1, WP_011681394.1, WP_014621668.1

Subsystem: Alternate Carbon Metabolism